One subsystem of AGORA2 Enterobacter aerogenes EA1509E, a genome-scale metabolic model of Enterobacter aerogenes EA1509E, version 2.01: 25 reactions and 36 genes.

1. 1,4-beta-D-Glucan glucohydrolase, EC 3.2.1.21
   cellobiose + H2O => 2 D-glucose  (cytosol)
   Genes: WP_015366848.1 or EAEROS_RS07240 or WP_015365738.1 or WP_015366651.1 or EAEROS_RS08165 or EAEROS_RS05160

2. beta-glucosidase (methyl-alpha-D-glucoside), EC 3.2.1.21
   H2O + alpha-Methyl-D-glucoside <=> D-glucose + methanol  (cytosol)
   Genes: WP_015366848.1 or EAEROS_RS07240 or WP_015366651.1 or WP_015365738.1 or EAEROS_RS08165 or EAEROS_RS05160

3. beta-glucosidase, EC 3.2.1.21
   H2O + beta-Methylglucoside <=> D-glucose + methanol  (cytosol)
   Genes: EAEROS_RS07240 or WP_015366848.1 or EAEROS_RS08165 or EAEROS_RS05160 or WP_015365738.1 or WP_015366651.1

4. Sucrose:sucrose 1F-beta-D-fructosyltransferase
   2 Sucrose <=> 1F-beta-D-Fructosylsucrose + D-glucose  (cytosol)
   Genes: EAEROS_RS11165 or pncB

5. beta-glucoside kinase, cellobiose kinase
   ATP + cellobiose => 6-Phospho-beta-D-glucosyl-(1,4)-D-glucose + ADP + H+  (cytosol)
   Genes: EAEROS_RS09790 or WP_032705664.1

6. beta-fructofuranosidase, EC 3.2.1.26
   H2O + Sucrose 6-phosphate => D-Fructose + D-Glucose 6-phosphate  (cytosol)
   Genes: EAEROS_RS10640 or EAEROS_RS23970

7. alpha,alpha-trehalose-phosphate synthase (UDP-forming), EC 2.4.1.15
   D-Glucose 6-phosphate + UDPglucose => H+ + alpha,alpha-Trehalose 6-phosphate + UDP  (cytosol)
   Genes: EAEROS_RS04000

8. trehalose-6-phosphate hydrolase, EC 3.2.1.93
   H2O + alpha,alpha-Trehalose 6-phosphate => D-Glucose 6-phosphate + D-glucose  (cytosol)
   Genes: EAEROS_RS16885

9. trehalose-phosphatase, EC 3.1.3.12
   H2O + alpha,alpha-Trehalose 6-phosphate => phosphate + Trehalose  (cytosol)
   Genes: EAEROS_RS03995

10. maltose trehalose isomerase, EC 5.4.99.16
   Trehalose <=> Maltose  (cytosol)
   Genes: EAEROS_RS07350 or WP_015366674.1

11. Amylomaltase (maltotriose), EC 2.4.1.25
   Maltose + maltotriose => D-glucose + Maltotetraose  (cytosol)
   Genes: EAEROS_RS21010

12. Amylomaltase (maltotetraose), EC 2.4.1.25
   Maltose + Maltotetraose => D-glucose + maltopentaose  (cytosol)
   Genes: EAEROS_RS21010

13. Amylomaltase (maltopentaose), EC 2.4.1.25
   Maltose + maltopentaose => D-glucose + Maltohexaose  (cytosol)
   Genes: EAEROS_RS21010

14. Amylomaltase (maltohexaose), EC 2.4.1.25
   Maltose + Maltohexaose => D-glucose + maltoheptaose  (cytosol)
   Genes: EAEROS_RS21010

15. Maltodextrin phosphorylase (maltoheptaose), EC 2.4.1.1
   maltoheptaose + phosphate <=> D-Glucose 1-phosphate + Maltohexaose  (cytosol)
   Genes: WP_015369353.1 or EAEROS_RS21005

16. 3 phospho D glyceroyl phosphate alpha D glucose 1 phosphate 6 phosphotransferase
   3-Phospho-D-glyceroyl phosphate + D-Glucose 1-phosphate <=> 3-Phospho-D-glycerate + Alpha-D-Glucose 1,6-bisphosphate  (cytosol)
   Genes: EAEROS_RS18890

17. Maltodextrin phosphorylase (maltopentaose), EC 2.4.1.1
   maltopentaose + phosphate <=> D-Glucose 1-phosphate + Maltotetraose  (cytosol)
   Genes: WP_015369353.1 or EAEROS_RS21005

18. Maltodextrin phosphorylase (maltohexaose), EC 2.4.1.1
   Maltohexaose + phosphate <=> D-Glucose 1-phosphate + maltopentaose  (cytosol)
   Genes: WP_015369353.1 or EAEROS_RS21005

19. Alpha-Glucosidase, EC 3.2.1.20
   H2O + Maltose => 2 D-glucose  (cytosol)
   Genes: (EAEROS_RS11730 or WP_015369592.1 or WP_015367566.1) or EAEROS_RS13950

20. maltose O-acetyltransferase, EC 2.3.1.79
   Acetyl-CoA + Maltose <=> Acetyl-maltose + CoA  (cytosol)
   Genes: EAEROS_RS13495 or WP_015367919.1

21. Alpha, Alpha-Trehalase, EC 3.2.1.28
   H2O + Trehalose => 2 D-glucose  (cytosol)
   Genes: EAEROS_RS04490 or EAEROS_RS20520

22. glycogen synthase (ADPGlc), EC 2.4.1.21
   ADP alpha-D-glucoside(2-) => ADP + Glycogen + H+  (cytosol)
   Genes: EAEROS_RS20970

23. glycogen phosphorylase
   Glycogen + phosphate => D-Glucose 1-phosphate  (cytosol)
   Genes: (WP_015369353.1 or EAEROS_RS21005) or (EAEROS_RS20975 or WP_015369347.1)

24. maltose-6-phosphate hydrolase, EC 3.2.1.122
   H2O + Maltose 6-phosphate => D-Glucose 6-phosphate + D-glucose  (cytosol)
   Genes: EAEROS_RS19475 or EAEROS_RS19835 or WP_015369126.1

25. UDPglucose Pyrophosphohydrolase, EC 3.6.1.45, 3.6.1.8, 3.6.1.9
   H2O + UDPglucose => D-Glucose 1-phosphate + 2 H+ + UMP  (cytosol)
   Genes: EAEROS_RS13400

Subsystem: Starch and sucrose metabolism